One subsystem of HS_578T (SysBioChalmers/EnzymeConstrained_humanModels), a genome-scale metabolic model of Homo sapiens: 30 reactions and 32 genes.

1. HMR_0712, EC 1.1.1.42
   isocitrate + NADP+ → AKG + CO2 + NADPH  (peroxisome)
   Genes: IDH1 or IDH2
   Evidence: PMID 15173171, 10521434

2. HMR_3992, EC 1.6.2.2
   2 ferricytochrome B5 + H+ + NADH ⇌ 2 ferrocytochrome B5 + NAD+  (cytosol)
   Genes: CYB5R4 or CYB5R3 or CYB5R1 or CYB5R2 or CYB5R5
   Evidence: PMID 2500149, 6841358, 7294831, 8143727

3. HMR_4263, EC 3.6.1.22
   H2O + NAD+ → AMP + 2 H+ + nicotinamide D-ribonucleotide  (cytosol)
   Genes: NUDT12

4. HMR_4262, EC 2.4.2.12
   nicotinamide D-ribonucleotide + PPi ⇌ H+ + nicotinamide + PRPP  (cytosol)
   Genes: NAMPT
   Evidence: PMID 12555668, 1443581, 14612543, 4344987, 6176238

5. HMR_7676, EC 2.1.1.1
   nicotinamide + SAM → 1-methylnicotinamide + SAH  (cytosol)
   Genes: NNMT

6. HMR_8791, EC 2.4.2.1
   H+ + nicotinamide + ribose-1-phosphate ⇌ nicotinamide ribonucleoside + Pi  (cytosol)
   Genes: PNP

7. HMR_4265, EC 2.7.1.22
   ATP + nicotinamide ribonucleoside → ADP + H+ + nicotinamide D-ribonucleotide  (cytosol)
   Genes: NMRK1

8. HMR_4264, EC 3.1.3.5
   H2O + nicotinamide D-ribonucleotide → nicotinamide ribonucleoside + Pi  (cytosol)
   Genes: NT5C2 or NT5C3A or NT5C or NT5E or NT5C3B or NT5M

9. Nicotinamide-Nucleotide Adenylyltransferase, EC 2.7.4.6
   ATP + H+ + nicotinamide D-ribonucleotide → NAD+ + PPi  (cytosol)
   Genes: NMNAT2

10. HMR_4251, EC 2.4.2.19
   2 H+ + PRPP + quinolinate → CO2 + nicotinate ribonucleotide + PPi  (cytosol)
   Genes: QPRT
   Evidence: PMID 17868694

11. HMR_4252, EC 3.1.3.5
   H2O + nicotinate ribonucleotide → nicotinate D-ribonucleoside + Pi  (cytosol)
   Genes: NT5C2 or NT5C3A or NT5C or NT5E or NT5C3B or RBAK or NT5M
   Evidence: PMID 11690631, 17405878, 6284244, 7999131

12. HMR_4253
   ATP + nicotinate D-ribonucleoside → ADP + H+ + nicotinate ribonucleotide  (cytosol)
   Genes: NMRK1

13. HMR_4254, EC 2.4.2.11
   H+ + nicotinate + PRPP ⇌ nicotinate ribonucleotide + PPi  (cytosol)
   Genes: NAPRT
   Evidence: PMID 17604275

14. HMR_4257, EC 2.7.7.1, 2.7.7.18
   ATP + H+ + nicotinate ribonucleotide ⇌ deamido-NAD + PPi  (cytosol)
   Genes: NMNAT2 or NMNAT1

15. HMR_4255, EC 3.6.1.22, 3.6.1.9
   deamido-NAD + H2O → AMP + 2 H+ + nicotinate ribonucleotide  (cytosol)
   Genes: NUDT12 or ENPP1
   Evidence: PMID 11579996, 11946484

16. HMR_4260, EC 6.3.5.1
   ATP + deamido-NAD + glutamine + H2O → AMP + glutamate + H+ + NAD+ + PPi  (cytosol)
   Genes: NADSYN1
   Evidence: PMID 11947665, 12547821, 2107886

17. HMR_4261, EC 6.3.5.1
   ATP + deamido-NAD + NH3 → AMP + NAD+ + PPi  (cytosol)
   Genes: NADSYN1

18. HMR_4662, EC 2.4.2.1
   nicotinate D-ribonucleoside + Pi → H+ + nicotinate + ribose-1-phosphate  (cytosol)
   Genes: PNP
   Evidence: PMID 2301, 37803

19. HMR_4267, EC 2.7.7.1
   ATP + H+ + nicotinamide D-ribonucleotide → NAD+ + PPi  (mitochondria)
   Genes: NMNAT2 or NMNAT1

20. HMR_4269, EC 2.7.1.23
   ATP + NAD+ → ADP + H+ + NADP+  (cytosol)
   Genes: NADK or NADK2
   Evidence: PMID 11594753

21. HMR_4270, EC 3.1.3.2
   H2O + NADP+ → NAD+ + Pi  (cytosol)
   Genes: ACP5 or ACP1 or PXYLP1

22. HMR_4276, EC 2.7.7.1
   ATP + H+ + nicotinate ribonucleotide ⇌ deamido-NAD + PPi  (nucleus)
   Genes: NMNAT1

23. HMR_4278, EC 6.3.5.1
   ATP + deamido-NAD + NH3 → AMP + NAD+ + PPi  (nucleus)
   Genes: NADSYN1

24. HMR_7142, EC 3.2.2.5
   H2O + NAD+ → ADP-ribose + H+ + nicotinamide  (extracellular)
   Genes: BST1

25. HMR_7143, EC 3.2.2.5
   H2O + NAD+ → ADP-ribose + H+ + nicotinamide  (cytosol)
   Genes: BST1

26. HMR_7623, EC 2.4.2.31
   [protein]-L-arginine + NAD+ → [protein]-omega-N-(ADP-D-ribosyl)-L-arginine + H+ + nicotinamide  (cytosol)
   Genes: SIRT6

27. HMR_7625, EC 2.4.2.31
   [protein]-L-arginine + H2O + NAD+ → N(omega)-(ADP-D-ribosyl)-L-arginine + nicotinamide  (cytosol)
   Genes: SIRT6

28. HMR_7627, EC 3.2.2.5
   H2O + NADP+ → ADP-ribose-2-phosphate + H+ + nicotinamide  (cytosol)
   Genes: BST1

29. HMR_8788, EC 3.2.2.5
   H2O + NADP+ → ADP-ribose-2-phosphate + H+ + nicotinamide  (extracellular)
   Genes: BST1

30. HMR_8790, EC 2.7.7.1
   ATP + H+ + nicotinamide D-ribonucleotide → NAD+ + PPi  (nucleus)
   Genes: NMNAT1

Genes: IDH1, IDH2, CYB5R4, CYB5R3, CYB5R1, CYB5R2, CYB5R5, QPRT, NT5C2, NT5C3A, NT5C, NT5E, NT5C3B, RBAK, NT5M, NMRK1, NAPRT, NUDT12, ENPP1, NMNAT2, NMNAT1, NADSYN1, NAMPT, NADK, NADK2, ACP5, ACP1, PXYLP1, PNP, BST1, SIRT6, NNMT

Subsystem: Nicotinate and nicotinamide metabolism